One subsystem of Generic genome-scale metabolic model of Homo sapiens (QuantitativeBiology/ai-hackathon-humangem), a genome-scale metabolic model of Homo sapiens: 94 reactions and 122 genes.

1. retinol: NADP+ oxidoreductase, EC 1.1.1.300
   NADP+ + retinol => H+ + NADPH + retinal  (endoplasmic reticulum)
   Genes: RDH11 or DHRS9 or RDH8 or RDH10 or RDH12 or DHRS3

2. retinal:NAD+ oxidoreductase, EC 1.2.1.36
   H2O + NAD+ + retinal => 2 H+ + NADH + retinoate  (endoplasmic reticulum)
   Genes: ALDH1A2 or ALDH1A1

3. unspecific monooxygenase (retinoate), EC 1.14.14.1
   H+ + NADPH + O2 + retinoate => 18-hydroxy-all-trans-retinoate + H2O + NADP+  (endoplasmic reticulum)
   Genes: CYP3A43 or CYP2D6 or CYP3A5 or CYP2C18 or CYP2E1 or CYP2J2 or CYP1B1 or CYP2C9 or CYP2C8 or CYP1A1 or CYP1A2 or CYP4B1 or CYP2U1 or CYP3A4 or CYP3A7 or CYP2C19 or CYP2S1 or CYP4F11 or CYP4Z1 or CYP4F12 or CYP4F8 or CYP2B6 or CYP2F1 or CYP2A13 or CYP2A7 or CYP2A6
   Evidence: PMID 12091498, 10823918

4. 9-cis-retinoate to retinoate conversion
   9-cis-retinoate <=> retinoate  (endoplasmic reticulum)
   Evidence: PMID 9647871

5. 13-cis-retinoate to retinoate conversion
   13-cis-retinoate <=> retinoate  (endoplasmic reticulum)
   Evidence: PMID 9647871

6. retinal dehydrogenase (13-cis-retinal), EC 1.2.1.36
   13-cis-retinal + H2O + NAD+ <=> 2 H+ + NADH + retinoate  (endoplasmic reticulum)
   Genes: ALDH1A2 or ALDH1A1
   Evidence: PMID 10559215

7. cytochrome P450 (retinoate), EC 1.14.-.-
   H+ + NADPH + O2 + retinoate => 4-hydroxy-all-trans-retinoate + H2O + NADP+  (endoplasmic reticulum)
   Genes: CYP26A1 or CYP26C1
   Evidence: PMID 14532297

8. cytochrome P450 (4-hydroxy-all-trans-retinoate), EC 1.14.-.-
   4-hydroxy-all-trans-retinoate + H+ + NADPH + O2 => 4-oxo-all-trans-retinoate + 2 H2O + NADP+  (endoplasmic reticulum)
   Genes: CYP26B1 or CYP26C1
   Evidence: PMID 14532297

9. glucuronosyltransferase (4-hydroxy-all-trans-retinoate), EC 2.4.1.17
   4-hydroxy-all-trans-retinoate + UDP-glucuronate => H+ + rac-4-hydroxy-4-O-(beta-D-glucuronide)-all-trans-retinoate + UDP  (endoplasmic reticulum)
   Genes: UGT2B10 or UGT2A3 or UGT2B28 or UGT3A1 or UGT2B4 or UGT1A6 or UGT3A2 or UGT2B7 or UGT2A1 or UGT2B15 or UGT2B17 or UGT2B11 or UGT1A5 or UGT1A9 or UGT1A1 or UGT1A8 or UGT1A10 or UGT1A3 or UGT1A7 or UGT1A4

10. glucuronosyltransferase (retinoate), EC 2.4.1.17
   retinoate + UDP-glucuronate => retinoyl-glucuronide + UDP  (endoplasmic reticulum)
   Genes: UGT1A1 or UGT1A8 or UGT1A10

11. cytochrome P450 (retinal), EC 1.14.14.1
   H+ + NADPH + O2 + retinal => 4-OH-retinal + H2O + NADP+  (endoplasmic reticulum)
   Genes: CYP1A2
   Evidence: PMID 9647871

12. retinol binding protein (retinal)
   retinal => 9-cis-retinal  (endoplasmic reticulum)
   Genes: RBP2 or RBP1
   Evidence: PMID 9647871

13. retinal dehydrogenase (9-cis-retinal), EC 1.2.1.36
   9-cis-retinal + H2O + NAD+ <=> 9-cis-retinoate + 2 H+ + NADH  (endoplasmic reticulum)
   Genes: ALDH1A2 or ALDH1A1
   Evidence: PMID 11007799, 11279029, 10559215

14. cytochrome P450 (9-cis-retinoate), EC 1.14.-.-
   9-cis-retinoate + H+ + NADPH + O2 => H2O + NADP+ + 4-hydroxy-9-cis-retinoate  (endoplasmic reticulum)
   Genes: CYP2C9 or CYP2C8 or CYP3A4 or CYP3A7 or CYP26A1 or CYP26C1
   Evidence: PMID 11911845, 29476041, 14532297

15. cytochrome P450 (4-hydroxy-9-cis-retinoate), EC 1.14.-.-
   H+ + NADPH + O2 + 4-hydroxy-9-cis-retinoate => 4-oxo-9-cis-retinoate + 2 H2O + NADP+  (endoplasmic reticulum)
   Genes: CYP2C9 or CYP2C8 or CYP3A4 or CYP26C1
   Evidence: PMID 11911845, 14532297
   Note: CYP26C1 is the enzyme curated for this step (RHEA:75855, PMID:14532297); the other isoforms rest on correlation with CYP activities in human liver microsomes (PMID:11911845).

16. glucuronosyltransferase (4-oxo-9-cis-retinoate), EC 2.4.1.17
   4-oxo-9-cis-retinoate + UDP-glucuronate => 4-oxo-9-cis-retinoyl-beta-glucuronide + UDP  (endoplasmic reticulum)
   Genes: UGT2B10 or UGT2A3 or UGT2B28 or UGT3A1 or UGT2B4 or UGT1A6 or UGT3A2 or UGT2B7 or UGT2A1 or UGT2B15 or UGT2B17 or UGT2B11 or UGT1A5 or UGT1A9 or UGT1A1 or UGT1A8 or UGT1A10 or UGT1A3 or UGT1A7 or UGT1A4
   Evidence: PMID 8295481

17. glucuronosyltransferase (9-cis-retinoate), EC 2.4.1.17
   9-cis-retinoate + UDP-glucuronate => 9-cis-retinoyl-beta-D-glucuronide + UDP  (endoplasmic reticulum)
   Genes: UGT2B10 or UGT2A3 or UGT2B28 or UGT3A1 or UGT2B4 or UGT1A6 or UGT3A2 or UGT2B7 or UGT2A1 or UGT2B15 or UGT2B17 or UGT2B11 or UGT1A5 or UGT1A9 or UGT1A1 or UGT1A8 or UGT1A10 or UGT1A3 or UGT1A7 or UGT1A4
   Evidence: PMID 8295481

18. cytochrome P450 (9-cis-retinal), EC 1.14.14.1
   9-cis-retinal + H+ + NADPH + O2 => 4-OH-9-cis-retinal + H2O + NADP+  (endoplasmic reticulum)
   Genes: CYP1A2
   Evidence: PMID 9647871

19. cytochrome P450 (4-OH-9-cis-retinal), EC 1.14.14.1
   4-OH-9-cis-retinal + H+ + NADPH + O2 => 4-oxo-9-cis-retinal + 2 H2O + NADP+  (endoplasmic reticulum)
   Genes: CYP1A2

20. 13-cis-retinal to retinal conversion
   13-cis-retinal <=> retinal  (endoplasmic reticulum)
   Evidence: PMID 9647871

21. retinol:NAD+ oxidoreductase, EC 1.1.1.1, 1.1.1.105
   NAD+ + retinol => H+ + NADH + retinal  (endoplasmic reticulum)
   Genes: HSD17B6 or RDH5 or SDR16C5 or ADH6 or ADH1A or ADH7 or ADH1B or ADH5 or ADH4 or ADH1C

22. cytochrome P450 (retinol), EC 1.14.-.-
   H+ + NADPH + O2 + retinol => 4-hydroxyvitamin A1 + H2O + NADP+  (endoplasmic reticulum)
   Genes: CYP26B1
   Evidence: PMID 9581846

23. 9-cis-retinol:NAD+ oxidoreductase, EC 1.1.1.105
   9-cis-retinal + H+ + NADH <=> 9-cis-retinol + NAD+  (cytosol)
   Genes: HSD17B6 or RDH5 or RDH16 or RLBP1 or DHRS4 or DHRS4L2 or ADH4 or RBP3

24. cytochrome P450 (9-cis-retinal), EC 1.14.14.1
   9-cis-retinal + H+ + NADPH + O2 => 4-OH-9-cis-retinal + H2O + NADP+  (cytosol)
   Genes: CYP1A2
   Evidence: PMID 9647871

25. cytochrome P450 (4-OH-9-cis-retinal), EC 1.14.14.1
   4-OH-9-cis-retinal + H+ + NADPH + O2 => 4-oxo-9-cis-retinal + 2 H2O + NADP+  (cytosol)
   Genes: CYP1A2

26. 9,13-cis-retinoate to 9-cis-retinoate conversion, EC 5.-.-.-
   9,13-cis-retinoate <=> 9-cis-retinoate  (cytosol)
   Evidence: PMID 9380738

27. 9-cis-retinoate to retinoate conversion
   9-cis-retinoate <=> retinoate  (cytosol)
   Evidence: PMID 9647871

28. unspecific monooxygenase (retinoate), EC 1.14.14.1
   H+ + NADPH + O2 + retinoate => 18-hydroxy-all-trans-retinoate + H2O + NADP+  (cytosol)
   Genes: CYP3A43 or CYP2D6 or CYP3A5 or CYP2C18 or CYP2E1 or CYP2J2 or CYP1B1 or CYP2C9 or CYP2C8 or CYP1A1 or CYP1A2 or CYP4B1 or CYP3A4 or CYP3A7 or CYP2C19 or CYP2S1 or CYP4F11 or CYP4Z1 or CYP4F12 or CYP4F8 or CYP2B6 or CYP2F1 or CYP2A13 or CYP2A7 or CYP2A6
   Evidence: PMID 12091498, 10823918

29. 13-cis-retinoate to retinoate conversion
   13-cis-retinoate <=> retinoate  (cytosol)
   Evidence: PMID 9647871

30. cytochrome P450 (retinoate), EC 1.14.-.-
   H+ + NADPH + O2 + retinoate => 4-hydroxy-all-trans-retinoate + H2O + NADP+  (cytosol)
   Genes: CYP26A1 or CYP2C9 or CYP2C8 or CYP26C1
   Evidence: PMID 22020119, 11093772, 10484078, 14532297

31. cytochrome P450 (4-hydroxy-all-trans-retinoate), EC 1.14.-.-
   4-hydroxy-all-trans-retinoate + H+ + NADPH + O2 => 4-oxo-all-trans-retinoate + 2 H2O + NADP+  (cytosol)
   Genes: CYP26B1 or CYP26C1
   Evidence: PMID 14532297

32. 4-oxo-13-cis-retinoate to 4-oxo-all-trans-retinoate conversion
   4-oxo-13-cis-retinoate <=> 4-oxo-all-trans-retinoate  (cytosol)
   Evidence: PMID 1599515, 6120808
   Note: The isomerisation is documented in rat in vivo (PMID:1599515); whether it occurs in human, or is an artefact of analysis, is not resolved (PMID:6120808).

33. glucuronosyltransferase (4-hydroxy-all-trans-retinoate), EC 2.4.1.17
   4-hydroxy-all-trans-retinoate + UDP-glucuronate => H+ + rac-4-hydroxy-4-O-(beta-D-glucuronide)-all-trans-retinoate + UDP  (cytosol)
   Genes: UGT2B10 or UGT2A3 or UGT2B28 or UGT3A1 or UGT2B4 or UGT1A6 or UGT3A2 or UGT2B7 or UGT2A1 or UGT2B15 or UGT2B17 or UGT2B11 or UGT1A5 or UGT1A9 or UGT1A1 or UGT1A8 or UGT1A10 or UGT1A3 or UGT1A7 or UGT1A4

34. retinoate reduction
   2 H+ + NADPH + retinoate <=> H2O + NADP+ + retinal  (cytosol)

35. retinal:NAD+ oxidoreductase, EC 1.2.1.36
   H2O + NAD+ + retinal => 2 H+ + NADH + retinoate  (cytosol)
   Genes: ALDH1A2 or ALDH1A1 or ALDH1A3

36. retinoate activation
   ATP + CoA + retinoate => AMP + PPi + retinoyl-CoA  (cytosol)

37. cytochrome P450 (retinal), EC 1.14.14.1
   H+ + NADPH + O2 + retinal => 4-OH-retinal + H2O + NADP+  (cytosol)
   Genes: CYP1A2
   Evidence: PMID 9647871

38. all-trans-Retinal 11-cis-trans-isomerase
   retinal => 11-cis-retinal  (cytosol)
   Genes: RBP2 or RBP1

39. 11-cis-retinol:NAD+ oxidoreductase, EC 1.1.1.105
   11-cis-retinal + H+ + NADH <=> 11-cis-retinol + NAD+  (cytosol)
   Genes: HSD17B6 or RDH5 or RDH16 or RLBP1 or DHRS4 or DHRS4L2 or RBP3

40. phosphatidylcholine:retinol O-acyltransferase, EC 2.3.1.135, 2.3.1.75
   11-cis-retinol + PC-LD pool => 1-lysolecithin pool + retinyl-ester  (cytosol)
   Genes: DGAT2 or RBP2 or RBP1 or LRAT or AWAT2 or DGAT1 or AWAT1

41. carboxylesterase (retinyl-ester), EC 3.1.1.1, 3.1.1.3
   H2O + retinyl-ester => H+ + retinol + fatty acid pool  (cytosol)
   Genes: PNPLA4 or LIPE or PNPLA3 or LIPG or AADAC or DAGLA or RBP4 or CES5A or DAGLB or LIPC or CEL or CES3 or CES2 or PNLIP or PNPLA2 or LIPF or PNLIPRP1 or CES1 or PNLIPRP3 or PNLIPRP2

42. retinol: NADP+ oxidoreductase, EC 1.1.1.300
   NADP+ + retinol => H+ + NADPH + retinal  (cytosol)
   Genes: RDH11 or DHRS9 or RDH8 or RDH10 or RDH12 or DHRS3

43. 13-cis-retinal to retinal conversion
   13-cis-retinal <=> retinal  (cytosol)
   Evidence: PMID 9647871

44. APE hydrolysis
   APE + H+ + H2O <=> PE-LD pool + retinal  (cytosol)

45. A2PE-H2 hydrolysis
   A2PE-H2 + H2O <=> APE + H+ + retinal  (cytosol)

46. 9-cis-retinal to retinal conversion
   9-cis-retinal <=> retinal  (cytosol)

47. retinol:NAD+ oxidoreductase, EC 1.1.1.1, 1.1.1.105
   NAD+ + retinol => H+ + NADH + retinal  (cytosol)
   Genes: HSD17B6 or RDH5 or SDR16C5 or ADH6 or ADH1A or ADH7 or ADH1B or ADH5 or ADH4 or ADH1C

48. cytochrome P450 (retinol), EC 1.14.-.-
   NADPH + O2 + retinol => 4-oxoretinol + H+ + H2O + NADP+  (cytosol)
   Genes: CYP26A1

49. phosphatidylcholine:retinol O-acyltransferase, EC 2.3.1.135, 2.3.1.75
   PC-LD pool + retinol => 1-lysolecithin pool + retinyl-ester  (cytosol)
   Genes: DGAT2 or RBP2 or RBP1 or LRAT or AWAT2 or DGAT1

50. all-trans-retinyl ester acylhydrolase, 11-cis-retinol forming, EC 3.1.1.64
   H2O + retinyl-ester => 11-cis-retinol + H+ + fatty acid pool  (cytosol)
   Genes: RPE65

51. Palmitoyl-CoA:retinol O-acyltransferase, EC 2.3.1.75, 2.3.1.76, 2.3.1.135
   11-cis-retinol + palmitoyl-CoA <=> 11-cis-retinyl-palmitate + CoA  (cytosol)
   Genes: DGAT2 or LRAT or AWAT2 or DGAT1 or AWAT1

52. 11-cis-retinol: NADP+ oxidoreductase, EC 1.1.1.105
   11-cis-retinal + H+ + NADPH <=> 11-cis-retinol + NADP+  (cytosol)
   Genes: HSD17B6 or RDH5 or RDH16 or RLBP1 or DHRS4 or DHRS4L2 or RBP3

53. all-trans-Retinol 11-cis-trans-isomerase
   11-cis-retinol <=> retinol  (cytosol)

54. scavenger receptor class F (retinol), EC 4.2.1.-
   retinol => anhydroretinol + H2O  (cytosol)
   Genes: SCARF2
   Evidence: PMID 9581846

55. cytochrome P450 (retinol), EC 1.14.-.-
   H+ + NADPH + O2 + retinol => 4-hydroxyvitamin A1 + H2O + NADP+  (cytosol)
   Genes: CYP26B1
   Evidence: PMID 9581846

56. retinol binding protein (retinol)
   retinol => 9-cis-retinol  (cytosol)
   Genes: RBP2 or RBP1

57. retinol binding protein (retinol)
   retinol => 13-cis-retinol  (cytosol)
   Genes: RBP2 or RBP1

58. retinol dehydrogenase (13-cis-retinal), EC 1.1.1.315
   13-cis-retinal + H+ + NADH <=> 13-cis-retinol + NAD+  (cytosol)
   Genes: RDH5

59. cytochrome P450 (9-cis-retinoate), EC 1.14.-.-
   9-cis-retinoate + H+ + NADPH + O2 => H2O + NADP+ + 4-hydroxy-9-cis-retinoate  (cytosol)
   Genes: CYP2C9 or CYP2C8 or CYP3A4 or CYP3A7 or CYP26A1 or CYP26C1
   Evidence: PMID 11911845, 29476041, 14532297

60. cytochrome P450 (4-hydroxy-9-cis-retinoate), EC 1.14.-.-
   H+ + NADPH + O2 + 4-hydroxy-9-cis-retinoate => 4-oxo-9-cis-retinoate + 2 H2O + NADP+  (cytosol)
   Genes: CYP2C9 or CYP2C8 or CYP3A4 or CYP26C1
   Evidence: PMID 11911845, 14532297
   Note: CYP26C1 is the enzyme curated for this step (RHEA:75855, PMID:14532297); the other isoforms rest on correlation with CYP activities in human liver microsomes (PMID:11911845).

61. glucuronosyltransferase (4-oxo-9-cis-retinoate), EC 2.4.1.17
   4-oxo-9-cis-retinoate + UDP-glucuronate <=> 4-oxo-9-cis-retinoyl-beta-glucuronide + UDP  (cytosol)
   Genes: UGT2B10 or UGT2A3 or UGT2B28 or UGT3A1 or UGT2B4 or UGT1A6 or UGT3A2 or UGT2B7 or UGT2A1 or UGT2B15 or UGT2B17 or UGT2B11 or UGT1A5 or UGT1A9 or UGT1A1 or UGT1A8 or UGT1A10 or UGT1A3 or UGT1A7 or UGT1A4
   Evidence: PMID 8295481

62. 4-oxo-9-cis-retinoate reduction, EC 1.1.1.-
   4-oxo-9-cis-retinoate + H+ + NADPH <=> 9-cis-4-oxo-13,14-dihydro-retinoate + NADP+  (cytosol)
   Genes: HTATIP2 or MDH1B or RDH12 or CBR4 or CTBP1 or RDH13 or BDH2 or HSD11B1L or SDR9C7 or SDR16C5 or HSD11B2 or SDR42E2 or SDR42E1 or WWOX or AKR1C1 or ADH5 or AKR1B10 or HSD17B11 or AKR1C4 or HSD17B8 or AKR1B15 or RDH14
   Evidence: PMID 12117568

63. glucuronosyltransferase (9-cis-retinoate), EC 2.4.1.17
   9-cis-retinoate + UDP-glucuronate => 9-cis-retinoyl-beta-D-glucuronide + UDP  (cytosol)
   Genes: UGT2B10 or UGT2A3 or UGT2B28 or UGT3A1 or UGT2B4 or UGT1A6 or UGT3A2 or UGT2B7 or UGT2A1 or UGT2B15 or UGT2B17 or UGT2B11 or UGT1A5 or UGT1A9 or UGT1A1 or UGT1A8 or UGT1A10 or UGT1A3 or UGT1A7 or UGT1A4
   Evidence: PMID 8295481

64. retinal dehydrogenase (13-cis-retinal), EC 1.2.1.36
   13-cis-retinal + H2O + NAD+ <=> 13-cis-retinoate + 2 H+ + NADH  (cytosol)
   Genes: ALDH1A2 or ALDH1A1
   Evidence: PMID 10559215, 11007799

65. glucuronosyltransferase (13-cis-retinoate), EC 2.4.1.17
   13-cis-retinoate + UDP-glucuronate => 13-cis-retinoyl-glucuronide + UDP  (cytosol)
   Genes: UGT2B10 or UGT2A3 or UGT2B28 or UGT3A1 or UGT2B4 or UGT1A6 or UGT3A2 or UGT2B7 or UGT2A1 or UGT2B15 or UGT2B17 or UGT2B11 or UGT1A5 or UGT1A9 or UGT1A1 or UGT1A8 or UGT1A10 or UGT1A3 or UGT1A7 or UGT1A4
   Evidence: PMID 10702251

66. cytochrome P450 (13-cis-retinoate), EC 1.14.-.-
   13-cis-retinoate + H+ + NADPH + O2 => H2O + NADP+ + 4-hydroxy-13-cis-retinoate  (cytosol)
   Genes: CYP3A4 or CYP2C8 or CYP3A7 or CYP2C9 or CYP2B6 or CYP2C19 or CYP3A5 or CYP26A1 or CYP26C1
   Evidence: PMID 11911845, 20421446, 25039756, 29476041
   Note: CYP1B1 and CYP4A11 had the lowest activities in a single-CYP screen (PMID:11911845) without later confirmation and are not included.

67. cytochrome P450 (4-hydroxy-13-cis-retinoate), EC 1.14.-.-
   H+ + NADPH + O2 + 4-hydroxy-13-cis-retinoate => 4-oxo-13-cis-retinoate + 2 H2O + NADP+  (cytosol)
   Genes: CYP3A4 or CYP2C8 or CYP3A5 or CYP2C19 or CYP2B6 or CYP2C9
   Evidence: PMID 11911845, 25039756
   Note: Single-isoform evidence: recombinant CYP3A4, CYP2C8, CYP2C19, CYP3A5, CYP2C9 and CYP2B6 form 4-oxo-13-cis-retinoate from 13-cis-retinoate through the 4-hydroxy intermediate (PMID:25039756). CYP3A7 has data for the 4-hydroxylation only (PMID:11911845).

68. cytochrome P450 (13-cis-retinoate), EC 1.14.-.-
   13-cis-retinoate + H+ + NADPH + O2 => 5,6-epoxy-13-cis-retinoate + H2O + NADP+  (cytosol)
   Genes: CYP26B1
   Evidence: PMID 11221542

69. glucuronosyltransferase (5,6-epoxy-13-cis-retinoate), EC 2.4.1.17
   5,6-epoxy-13-cis-retinoate + UDP-glucuronate => rac-5,6-epoxy-retinoyl-beta-D-glucuronide + UDP  (cytosol)
   Genes: UGT2B10 or UGT2A3 or UGT2B28 or UGT3A1 or UGT2B4 or UGT1A6 or UGT3A2 or UGT2B7 or UGT2A1 or UGT2B15 or UGT2B17 or UGT2B11 or UGT1A5 or UGT1A9 or UGT1A1 or UGT1A8 or UGT1A10 or UGT1A3 or UGT1A7 or UGT1A4
   Evidence: PMID 10702251

70. cytochrome P450 (13-cis-retinoate), EC 1.14.-.-
   13-cis-retinoate + H+ + NADPH + O2 => 5,8-epoxy-13-cis-retinoate + H2O + NADP+  (cytosol)
   Genes: CYP26B1
   Evidence: PMID 11221542

71. 13-cis-retinal oxidation
   13-cis-retinal + H2O + NADP+ <=> 13-cis-retinoate + 2 H+ + NADPH  (cytosol)

72. retinal dehydrogenase (13-cis-retinal), EC 1.2.1.36
   13-cis-retinal + H2O + NAD+ <=> 13-cis-retinoate + 2 H+ + NADH  (endoplasmic reticulum)
   Genes: ALDH1A2 or ALDH1A1
   Evidence: PMID 10559215, 11007799

73. glucuronosyltransferase (13-cis-retinoate), EC 2.4.1.17
   13-cis-retinoate + UDP-glucuronate => 13-cis-retinoyl-beta-D-glucuronide + UDP  (endoplasmic reticulum)
   Genes: UGT2B10 or UGT2A3 or UGT2B28 or UGT3A1 or UGT2B4 or UGT1A6 or UGT3A2 or UGT2B7 or UGT2A1 or UGT2B15 or UGT2B17 or UGT2B11 or UGT1A5 or UGT1A9 or UGT1A1 or UGT1A8 or UGT1A10 or UGT1A3 or UGT1A7 or UGT1A4
   Evidence: PMID 10702251

74. cytochrome P450 (13-cis-retinoate), EC 1.14.-.-
   13-cis-retinoate + H+ + NADPH + O2 => H2O + NADP+ + 4-hydroxy-13-cis-retinoate  (endoplasmic reticulum)
   Genes: CYP3A4 or CYP2C8 or CYP3A7 or CYP2C9 or CYP2B6 or CYP2C19 or CYP3A5 or CYP26A1 or CYP26C1
   Evidence: PMID 11911845, 20421446, 25039756, 29476041
   Note: CYP1B1 and CYP4A11 had the lowest activities in a single-CYP screen (PMID:11911845) without later confirmation and are not included.

75. cytochrome P450 (4-hydroxy-13-cis-retinoate), EC 1.14.-.-
   H+ + NADPH + O2 + 4-hydroxy-13-cis-retinoate => 4-oxo-13-cis-retinoate + 2 H2O + NADP+  (endoplasmic reticulum)
   Genes: CYP3A4 or CYP2C8 or CYP3A5 or CYP2C19 or CYP2B6 or CYP2C9
   Evidence: PMID 11911845, 25039756
   Note: Single-isoform evidence: recombinant CYP3A4, CYP2C8, CYP2C19, CYP3A5, CYP2C9 and CYP2B6 form 4-oxo-13-cis-retinoate from 13-cis-retinoate through the 4-hydroxy intermediate (PMID:25039756). CYP3A7 has data for the 4-hydroxylation only (PMID:11911845).

76. cytochrome P450 (13-cis-retinoate), EC 1.14.-.-
   13-cis-retinoate + H+ + NADPH + O2 => 5,6-epoxy-13-cis-retinoate + H2O + NADP+  (endoplasmic reticulum)
   Genes: CYP26B1
   Evidence: PMID 11221542

77. glucuronosyltransferase (5,6-epoxy-13-cis-retinoate), EC 2.4.1.17
   5,6-epoxy-13-cis-retinoate + UDP-glucuronate => rac-5,6-epoxy-retinoyl-beta-D-glucuronide + UDP  (endoplasmic reticulum)
   Genes: UGT2B10 or UGT2A3 or UGT2B28 or UGT3A1 or UGT2B4 or UGT1A6 or UGT3A2 or UGT2B7 or UGT2A1 or UGT2B15 or UGT2B17 or UGT2B11 or UGT1A5 or UGT1A9 or UGT1A1 or UGT1A8 or UGT1A10 or UGT1A3 or UGT1A7 or UGT1A4
   Evidence: PMID 10702251

78. glucuronosyltransferase (13-cis-retinoate), EC 2.4.1.17
   13-cis-retinoate + UDP-glucuronate => 13-cis-retinoyl-glucuronide + UDP  (endoplasmic reticulum)
   Genes: UGT1A1 or UGT1A8 or UGT1A10

79. cytochrome P450 (13-cis-retinal), EC 1.14.-.-
   13-cis-retinal + H+ + NADPH + O2 => 4-OH-13-cis-retinal + H2O + NADP+  (cytosol)
   Genes: CYP26A1
   Evidence: PMID 9647871

80. cytochrome P450 (13-cis-retinal), EC 1.14.-.-
   13-cis-retinal + H+ + NADPH + O2 => 4-OH-13-cis-retinal + H2O + NADP+  (endoplasmic reticulum)
   Genes: CYP26A1
   Evidence: PMID 9647871

81. A2PE-H2 to A2PE conversion
   A2PE-H2 + FAD <=> A2PE + FADH2  (cytosol)

82. A2PE hydrolysis
   A2PE + H2O <=> H+ + N-retinylidene-N-retinylethanolamine + phosphatidate-LD-PE pool  (cytosol)

83. N-retinylidene-N-retinylethanolamine to iso-A2E(13-cis) conversion
   N-retinylidene-N-retinylethanolamine <=> iso-A2E(13-cis)  (cytosol)
   Evidence: PMID 10852960, 11756445, 11756445

84. N-retinylidene-N-retinylethanolamine to iso-A2E(11-cis) conversion
   N-retinylidene-N-retinylethanolamine <=> iso-A2E(11-cis)  (cytosol)
   Evidence: PMID 11756445, 10852960

85. N-retinylidene-N-retinylethanolamine to iso-A2E(9-cis) conversion
   N-retinylidene-N-retinylethanolamine <=> iso-A2E(9-cis)  (cytosol)
   Evidence: PMID 10852960, 11756445

86. N-retinylidene-N-retinylethanolamine to iso-A2E(9,13-di-cis) conversion
   N-retinylidene-N-retinylethanolamine <=> iso-A2E(9,13-di-cis)  (cytosol)
   Evidence: PMID 11756445, 10852960, 11756445

87. beta-carotene:oxygen 15,15'-oxidoreductase (bond-cleaving), EC 3.1.6.14
   beta-carotene + O2 => 2 retinal  (cytosol)
   Genes: BCO1

88. MAR20001, EC 1.1.1.105
   NAD+ + retinol => H+ + NADH + retinal  (nucleus)
   Genes: ADH4

89. MAR20011, EC 1.2.1.36
   H2O + NAD+ + retinal => 2 H+ + NADH + retinoate  (nucleus)
   Genes: ALDH1A3

90. MAR20003, EC 1.1.1.315
   9-cis-retinol + NAD+ => 9-cis-retinal + H+ + NADH  (nucleus)
   Genes: ADH4

91. MAR20007, EC 1.1.1.105
   20-HETE + NAD+ => H+ + NADH + 20-oxo-(5Z,8Z,11Z,14Z)-eicosatetraenoate  (nucleus)
   Genes: ADH4

92. MAR20005, EC 1.1.1.105
   H2O + NAD+ + 20-oxo-(5Z,8Z,11Z,14Z)-eicosatetraenoate => 2 H+ + NADH + (5Z,8Z,11Z,14Z)-eicosatetraenedioate  (nucleus)
   Genes: ADH4

93. MAR20008, EC 1.1.1.-
   20-HETE + NAD+ => H+ + NADH + 20-oxo-(5Z,8Z,11Z,14Z)-eicosatetraenoate  (cytosol)
   Genes: ADH4 or ADH5

94. MAR20006, EC 1.1.1.-
   H2O + NAD+ + 20-oxo-(5Z,8Z,11Z,14Z)-eicosatetraenoate => 2 H+ + NADH + (5Z,8Z,11Z,14Z)-eicosatetraenedioate  (cytosol)
   Genes: ADH4 or ADH5

Subsystem: Retinol metabolism